One subsystem of iST807 (jplfaria/play), a genome-scale metabolic model of Methanosarcina acetivorans C2A: 27 reactions and 20 genes.
The model file names no subsystems; reactions are grouped by the subsystem or pathway that their identifiers have in BiGG, VMH, KEGG or MetaCyc, so a group may be only a fragment of its pathway.

1. DMATT2
   m3hdp + ipdp => 3hgrdp + ppi  (cytoplasm)
   Genes: MA_RS03185

2. GRTT2
   3hgrdp + ipdp => 3hfrdp + ppi  (cytoplasm)
   Genes: MA_RS03185 or MA_RS09525 or uppS or MA_RS21655 or MA_RS23015

3. FRTT2
   ipdp + 3hfrdp => 3hggdp + ppi  (cytoplasm)
   Genes: MA_RS09525 or uppS or MA_RS21655 or MA_RS23015

4. DGGGPS2
   3hggdp + gggp => 3hdgggp + ppi  (cytoplasm)
   Genes: MA_RS04995

5. CDGGGS2
   h + 3hdgggp + ctp => ppi + 3hcdgggp  (cytoplasm)
   Genes: MA_RS10465

6. CDGGGPP4
   3hcdgggp + glyc1p => cmp + h + 3hdggpgp  (cytoplasm)
   Genes: MA_RS01410 or MA_RS02745

7. DGGPGP2
   3hdggpgp + h2o => 3hdggpg + pi  (cytoplasm)
   Genes: MA_RS08155

8. HATGH
   7 h + 3hdggpg + 7 nadph => 7 nadp + 3hdpgpg  (cytoplasm)
   Genes: MA_RS03620 or MA_RS03625 or (MA_RS07705 and MA1485)

9. CDGGGSAT2
   ser-L + 3hcdgggp => h + cmp + 3hdgggps  (cytoplasm)
   Genes: MA_RS00605

10. HATSH
   7 h + 3hdgggps + 7 nadph => 3hdpgps + 7 nadp  (cytoplasm)
   Genes: MA_RS03620 or MA_RS03625 or (MA_RS07705 and MA1485)

11. HASD
   h + 3hdpgps => co2 + 3hdpgpe  (cytoplasm)
   Genes: MA_RS00600

12. CDGGIPT2
   inost + 3hcdgggp => h + 3hdggpi + cmp  (cytoplasm)
   Genes: MA_RS02745

13. HATIH
   7 h + 7 nadph + 3hdggpi => 7 nadp + 3hdpgpi  (cytoplasm)
   Genes: MA_RS03620 or MA_RS03625 or (MA_RS07705 and MA1485)

14. G1PDH
   nad + glyc1p <=> h + nadh + dhap  (cytoplasm)
   Genes: MA_RS19205

15. GGGPS
   glyc1p + ggdp => ppi + gggp  (cytoplasm)
   Genes: MA_RS20705

16. DGGGPS
   ggdp + gggp => dgggp + ppi  (cytoplasm)
   Genes: MA_RS04995

17. CDGGGS
   h + dgggp + ctp => cdgggp + ppi  (cytoplasm)
   Genes: MA_RS10465

18. CDGGGPP3
   cdgggp + glyc1p => h + dggpgp + cmp  (cytoplasm)
   Genes: MA_RS01410 or MA_RS02745

19. DGGPGP
   dggpgp + h2o => dggpg + pi  (cytoplasm)
   Genes: MA_RS08155

20. ATGH
   8 h + 8 nadph + dggpg => 8 nadp + dpgpg  (cytoplasm)
   Genes: MA_RS03620 or MA_RS03625 or (MA_RS07705 and MA1485)

21. CDGGGSAT
   cdgggp + ser-L => h + dgggps + cmp  (cytoplasm)
   Genes: MA_RS00605

22. ATSH
   8 h + dgggps + 8 nadph => 8 nadp + dpgps  (cytoplasm)
   Genes: MA_RS03620 or MA_RS03625 or (MA_RS07705 and MA1485)

23. ASD
   dpgps + h => co2 + dpgpe  (cytoplasm)
   Genes: MA_RS00600

24. CDGGIPT
   cdgggp + inost => h + cmp + dggpi  (cytoplasm)
   Genes: MA_RS02745

25. ATIH
   8 h + 8 nadph + dggpi => dpgpi + 8 nadp  (cytoplasm)
   Genes: MA_RS03620 or MA_RS03625 or (MA_RS07705 and MA1485)

26. AGAIAGT
   dpgpi + uacgam => h + udp + agdpgpi  (cytoplasm)
   Genes: MA_RS04165

27. AGAID
   agdpgpi + h2o => ac + gdpgpi  (cytoplasm)
   Genes: MA_RS05170

Genes: MA_RS04165, MA_RS05170, MA_RS00600, MA_RS03620, MA_RS03625, MA_RS07705, MA1485, MA_RS01410, MA_RS02745, MA_RS10465, MA_RS00605, MA_RS04995, MA_RS08155, MA_RS03185, MA_RS09525, uppS, MA_RS21655, MA_RS23015, MA_RS19205, MA_RS20705

Subsystem: Lipid & Cell Wall Metabolism